# Cardiolipin Biosynthesis CL(12:0/i-18:0/23:0/25:0) (PW270807)

Organism: Mus musculus
Category: Metabolic
Propagated by homology from PW196309

## Summary
Cardiolipin (CL) is an important component of the inner mitochondrial membrane where it constitutes about 20% of the total lipid composition. It is essential for the optimal function of numerous enzymes that are involved in mitochondrial energy metabolism (Wikipedia). Cardiolipin biosynthesis occurs mainly in the mitochondria, but there also exists an alternative synthesis route for CDP-diacylglycerol that takes place in the endoplasmic reticulum. This second route may supplement this pathway. All membrane-localized enzymes are coloured dark green in the image. First, dihydroxyacetone phosphate (or glycerone phosphate) from glycolysis is used by the cytosolic enzyme glycerol-3-phosphate dehydrogenase [NAD(+)] to synthesize sn-glycerol 3-phosphate. Second, the mitochondrial outer membrane enzyme glycerol-3-phosphate acyltransferase esterifies an acyl-group to the sn-1 position of sn-glycerol 3-phosphate to form 1-acyl-sn-glycerol 3-phosphate (lysophosphatidic acid or LPA). Third, the enzyme 1-acyl-sn-glycerol-3-phosphate acyltransferase converts LPA into phosphatidic acid (PA or 1,2-diacyl-sn-glycerol 3-phosphate) by esterifying an acyl-group to the sn-2 position of the glycerol backbone. PA is then transferred to the inner mitochondrial membrane to continue cardiolipin synthesis. Fourth, magnesium-dependent phosphatidate cytidylyltransferase catalyzes the conversion of PA into CDP-diacylglycerol. Fifth, CDP-diacylglycerol--glycerol-3-phosphate 3-phosphatidyltransferase synthesizes phosphatidylglycerophosphate (PGP). Sixth, phosphatidylglycerophosphatase and protein-tyrosine phosphatase dephosphorylates PGP to form phosphatidylglycerol (PG). Last, cardiolipin synthase catalyzes the synthesis of cardiolipin by transferring a phosphatidyl group from a second CDP-diacylglycerol to PG. It requires a divalent metal cation cofactor.